Lysine metabolism in Helicobacter pylori SJM180
Subsystem of AGORA2 Helicobacter pylori SJM180, a genome-scale metabolic model of Helicobacter pylori SJM180, version 2.01. It holds 13 reactions and 17 genes.
Reactions are grouped by the subsystem they have in other AGORA2 strains.

reaction | equation | compartment | EC | gene rule | PMID
ACCOALYS2: Lysine biosynthesis AAA pathway 2/AcetylCoA to Lysine | N2-Acetyl-L-aminoadipyl-delta-phosphate + NADPH -> N2-Acetyl-L-aminoadipate semialdehyde + NADP+ + phosphate | cytoplasm | - | HPSJM_RS05715 or WP_000860893.1 | -
CELYSOR: N2-(D-1-carboxylethyl)-L-lysine:NADP+ oxidoreductase (L-lysine-forming) | H2O + Lysopine + NADP+ <-> H+ + L-lysine + NADPH + Pyruvate | cytoplasm | - | WP_000449233.1 or HPSJM_RS05555 | -
LYSDC: lysine decarboxylase | H+ + L-lysine -> 1,5-Diaminopentane + CO2 | cytoplasm | 4.1.1.18 | WP_001158538.1 or HPSJM_RS04880 | -
4HTHDS: 4-hydroxy-tetrahydrodipicolinate synthase | L-Aspartate 4-semialdehyde + Pyruvate <-> 4-hydroxy-tetrahydrodipicolinate + H2O + H+ | cytoplasm | - | 765962.4.451.peg | -
4HTHDR: 4-hydroxy-tetrahydrodipicolinate reductase | 4-hydroxy-tetrahydrodipicolinate + H+ + NADH <-> H2O + NAD+ + 2,3,4,5-Tetrahydrodipicolinate | cytoplasm | - | 765962.4.503.peg | -
THDPS: tetrahydrodipicolinate succinylase | H2O + Succinyl-CoA + 2,3,4,5-Tetrahydrodipicolinate -> CoA + N-Succinyl-2-L-amino-6-oxoheptanedioate | cytoplasm | 2.3.1.117 | 765962.4.634.peg | -
SDPTA: succinyldiaminopimelate transaminase | 2-Oxoglutarate + N-Succinyl-LL-2,6-diaminoheptanedioate <-> L-glutamate + N-Succinyl-2-L-amino-6-oxoheptanedioate | cytoplasm | 2.6.1.17 | 765962.4.632_9.peg | -
SACCRPOR: N6-(L-1,3-Dicarboxypropyl)-L-lysine:NAD+ oxidoreductase | H2O + NAD+ + L-saccharopinate(1-) <-> L-allysine + L-glutamate + H+ + NADH | cytoplasm | - | WP_000557654.1 | -
DAPDA: N-acetyl-L,L-diaminopimelate deacetylase | H2O + N6-Acetyl-LL-2,6-diaminoheptanedioate <-> LL-2,6-Diaminoheptanedioate + Acetate | cytoplasm | 3.5.1.47 | 765962.4.565_17.peg | -
DAPE: diaminopimelate epimerase | LL-2,6-Diaminoheptanedioate <-> meso-2,6-Diaminoheptanedioate | cytoplasm | 5.1.1.7 | HPSJM_RS02750 or WP_000232421.1 | -
DAPDC: diaminopimelate decarboxylase | meso-2,6-Diaminoheptanedioate + H+ -> CO2 + L-lysine | cytoplasm | 4.1.1.20 | 765962.4.447_21.peg | -
SDPDS: succinyl-diaminopimelate desuccinylase | H2O + N-Succinyl-LL-2,6-diaminoheptanedioate -> LL-2,6-Diaminoheptanedioate + Succinate | cytoplasm | 3.5.1.18 | 765962.4.231.peg | -
r0396: rxn01421 | 2-oxoadipate(2-) + NAD+ + Ammonium <-> 2-aminomuconate(2-) + H2O + H+ + NADH | cytoplasm | - | WP_001169353.1 | -

Genes: 765962.4.503.peg, 765962.4.451.peg, HPSJM_RS05715, WP_000860893.1, WP_000449233.1, HPSJM_RS05555, 765962.4.565_17.peg, 765962.4.447_21.peg, HPSJM_RS02750, WP_000232421.1, WP_001158538.1, HPSJM_RS04880, WP_000557654.1, 765962.4.231.peg, 765962.4.632_9.peg, 765962.4.634.peg, WP_001169353.1